AGORA2 Escherichia coli AA86: ROS detoxification
Organism: Escherichia coli AA86
3 reactions and 7 genes.

- 2 H+ + 2 superoxide -> Hydrogen peroxide + O2 in the cytosol. Superoxide Dismutase (EC 1.15.1.1), encoded by ECAA86_RS02590 or (ECAA86_RS13560 or WP_000007283.1) or ECAA86_RS13605 or WP_001296099.1.
- Hydrogen peroxide + Reduced thioredoxin -> 2 H2O + Oxidized thioredoxin in the cytosol. hydrogen peroxide reductase (thioredoxin) (EC 1.11.1.7), encoded by ECAA86_RS03305.
- 2 Hydrogen peroxide -> 2 H2O + O2 in the cytosol. Hydrogen-Peroxide:Hydrogen-Peroxide Oxidoreductase Ec:1.11.1.6, encoded by ECAA86_RS02415 or ECAA86_RS02415.